Parabacteroides johnsonii DSM 18315 (cgj-tang/MAMBO_MCMC_run): Pentose and glucuronate interconversions
Organism: Parabacteroides johnsonii DSM 18315
3 reactions and 8 genes.
The model file names no subsystems; reactions are grouped by the subsystem or pathway that their identifiers have in BiGG, VMH, KEGG or MetaCyc, so a group may be only a fragment of its pathway.

reaction | equation | compartment | EC | gene rule | PMID
L-ribulose-5-phosphate 3-epimerase | L-Ribulose 5-phosphate ⇌ L-Xylulose 5-phosphate | cytosol | 5.1.3.22, 5.-.-.- | 537006.5.peg.955 [g577] and 537006.5.peg.956 [g578] | -
Rhamnulokinase | ATP + L-xylulose ⇌ ADP + proton + L-Xylulose 1-phosphate | cytosol | 2.7.1.5 | 0000000.0.peg.1806 [g585] and 0000000.0.peg.1807 [g586] | -
UDPglucoseNAD+ oxidoreductase | Water + 2 Nicotinamide adenine dinucleotide + UDPglucose ⇌ 3 proton + 2 Nicotinamide adenine dinucleotide - reduced + UDP-D-glucuronate | cytosol | 1.1.1.22 | 0000000.0.peg.2904 [g659] or 0000000.0.peg.3137 [g660] or 0000000.0.peg.639 [g661] or 0000000.0.peg.698 [g662] | -